AGORA2 Escherichia coli MS 187 1: Purine catabolism
Organism: Escherichia coli MS 187 1
16 reactions and 17 genes.

1. 5aizc decarboxylase, EC 4.1.1.21
   5-amino-1-(5-phospho-D-ribosyl)imidazole-4-carboxylate + proton => 5-amino-1-(5-phospho-D-ribosyl)imidazole + Carbon dioxide  (cytosol)
   Genes: (HMPREF9550_RS13700 and HMPREF9550_RS13695) or HMPREF9550_RS13695 or HMPREF9550_RS13700

2. 5-Hydroxyisourate amidohydrolase
   5-Hydroxyisourate + Water <=> 5-Hydroxy-2-oxo-4-ureido-2,5-dihydro-1H-imidazole-5-carboxylate + proton  (cytosol)
   Genes: WP_000126543.1 or HMPREF9550_RS16720

3. Adenosine Deaminase, EC 3.5.4.4
   Adenosine + Water + proton => Inosine + Ammonium  (cytosol)
   Genes: WP_000567490.1 or HMPREF9550_RS0121375

4. Purine-Nucleoside Phosphorylase (Inosine), EC 2.4.2.1, 2.4.2.15
   Inosine + hydrogenphosphate <=> Hypoxanthine + alpha-D-Ribose 1-phosphate  (cytosol)
   Genes: HMPREF9550_RS07250 or WP_000224879.1

5. Purine-Nucleoside Phosphorylase (Deoxyinosine), EC 2.4.2.1, 2.4.2.4
   Deoxyinosine + hydrogenphosphate <=> 2-Deoxy-D-ribose 1-phosphate + Hypoxanthine  (cytosol)
   Genes: HMPREF9550_RS07250 or WP_000224879.1

6. Purine-Nucleoside Phosphorylase (Deoxyadenosine), EC 2.4.2.1
   2-deoxyadenosine + hydrogenphosphate <=> 2-Deoxy-D-ribose 1-phosphate + Adenine  (cytosol)
   Genes: HMPREF9550_RS07250 or WP_000224879.1

7. Purine-Nucleoside Phosphorylase (Deoxyguanosine), EC 2.4.2.1, 2.4.2.4
   Deoxyguanosine + hydrogenphosphate <=> 2-Deoxy-D-ribose 1-phosphate + Guanine  (cytosol)
   Genes: HMPREF9550_RS07250 or WP_000224879.1

8. Guanine Deaminase, EC 3.5.4.3
   Guanine + Water + proton => Ammonium + Xanthine  (cytosol)
   Genes: WP_000567490.1 or HMPREF9550_RS0121375

9. Xanthine phosphoribosyltransferase, reversible, EC 2.4.2.22, 2.4.2.8
   Diphosphate + Xanthosine 5-phosphate <=> 5-Phospho-alpha-D-ribose 1-diphosphate + Xanthine  (cytosol)
   Genes: HMPREF9550_RS02820 or HMPREF9550_RS11955 or WP_001291990.1

10. Purine-Nucleoside Phosphorylase (Guanosine), EC 2.4.2.1, 2.4.2.15
   Guanosine + hydrogenphosphate <=> Guanine + alpha-D-Ribose 1-phosphate  (cytosol)
   Genes: HMPREF9550_RS07250 or WP_000224879.1

11. Purine nucleoside:orthophosphate ribosyltransferase
   Nebularine + hydrogenphosphate <=> Purine + alpha-D-Ribose 1-phosphate  (cytosol)
   Genes: WP_000224879.1

12. adenosine hydrolase, EC 3.2.2.8
   Adenosine + Water => Adenine + D-ribose  (cytosol)
   Genes: HMPREF9550_RS08315 or HMPREF9550_RS15515

13. allantoinase, EC 3.5.2.5
   Allantoin + Water => allantoate + proton  (cytosol)
   Genes: HMPREF9550_RS13645

14. 5-Nucleotidase (IMP), EC 3.1.3.5, 3.1.3.99
   Water + IMP => Inosine + hydrogenphosphate  (cytosol)
   Genes: HMPREF9550_RS09090

15. ureidoglycolate dehydrogenase, EC 1.1.1.154
   Nicotinamide adenine dinucleotide + (-)-Ureidoglycolate => proton + Nicotinamide adenine dinucleotide - reduced + Oxalureate  (cytosol)
   Genes: (WP_000703906.1 or HMPREF9550_RS13670) or (HMPREF9550_RS13670 or WP_000703906.1)

16. (S)-urdglyc[c]:nad[c]P+ oxidoreductase, EC 1.1.1.154
   Nicotinamide adenine dinucleotide phosphate + (-)-Ureidoglycolate <=> proton + Nicotinamide adenine dinucleotide phosphate - reduced + Oxalureate  (cytosol)
   Genes: (WP_000703906.1 or HMPREF9550_RS13670) or (WP_000703906.1 or HMPREF9550_RS13670)

Genes: HMPREF9550_RS13700, HMPREF9550_RS13695, WP_000126543.1, HMPREF9550_RS16720, WP_000567490.1, HMPREF9550_RS0121375, HMPREF9550_RS08315, HMPREF9550_RS15515, HMPREF9550_RS13645, HMPREF9550_RS09090, WP_000224879.1, HMPREF9550_RS07250, WP_000703906.1, HMPREF9550_RS13670, HMPREF9550_RS02820, HMPREF9550_RS11955, WP_001291990.1